One subsystem of SGB_006 (petemeng/metagenomics-best-practices), a genome-scale metabolic model of an organism or community that the file does not name: 4 reactions and 6 genes.

1. ATP:sulfate adenylyltransferase, EC 2.7.7.4
   ATP + Sulfate <=> PPi + APS  (cytosol)
   Genes: SGB_006__k141_26974_2 and SGB_006__k141_26974_3

2. hydrogen-sulfide:NADP+ oxidoreductase, EC 1.8.1.2
   3 H+ + 3 NADPH + Sulfite => 3 H2O + 3 NADP + H2S  (cytosol)
   Genes: (SGB_006__k141_29280_5 and SGB_006__k141_29280_6) or SGB_006__k141_20208_8 or SGB_006__k141_40473_5

3. Hydrogen selenide:NADP+ oxidoreductase, EC 1.8.1.2
   3 H2O + 4 NADP + Selenide <=> 2 H+ + 4 NADPH + Selenite  (cytosol)
   Genes: SGB_006__k141_29280_5 and SGB_006__k141_29280_6

4. ATP:selenate adenylyltransferase, EC 2.7.7.4
   ATP + Selenate => PPi + H+ + Adenylylselenate  (cytosol)
   Genes: SGB_006__k141_26974_2 and SGB_006__k141_26974_3

Subsystem: assimilatory sulfate reduction III